beta-Alanine metabolism in Lactiplantibacillus plantarum
Subsystem of Lactobacillus plantarum strain K35 (Tjmoutinho/Lactobacillus), a genome-scale metabolic model of Lactiplantibacillus plantarum. It holds 4 reactions and 5 genes.
The model file names no subsystems; reactions are grouped by the subsystem or pathway that their identifiers have in BiGG, VMH, KEGG or MetaCyc, so a group may be only a fragment of its pathway.

1. N-Acetyl-beta-alanine amidohydrolase, EC 3.5.1.21
   H2O + N-Acetyl-beta-alanine ⇌ Acetate + beta-Alanine  (cytosol)
   Genes: 1590_._326_._peg_._792

2. 3-aminopropanal:NAD+ oxidoreductase, EC 1.2.1.-, 1.2.1.19, 1.2.1.3
   NADH + 2 H+ + beta-Alanine ⇌ H2O + NAD + 3-Aminopropanal  (cytosol)
   Genes: 1590_._326_._peg_._2762

3. beta-alanyl-CoA ammonia-lyase (acryloyl-CoA-forming), EC 4.3.1.6
   beta-Alanyl-CoA ⇌ NH3 + Acrylyl-CoA  (cytosol)
   Genes: 1590_._326_._peg_._3185

4. L-aspartate 1-carboxy-lyase (beta-alanine-forming), EC 4.1.1.11, 4.1.1.15
   L-Aspartate + H+ → CO2 + beta-Alanine  (cytosol)
   Genes: 1590_._326_._peg_._812 or 1590_._326_._peg_._2045

Genes: 1590_._326_._peg_._792, 1590_._326_._peg_._3185, 1590_._326_._peg_._812, 1590_._326_._peg_._2045, 1590_._326_._peg_._2762